Nucleotide salvage pathway in Bacillus mycoides BHP
Subsystem of AGORA2 Bacillus mycoides BHP, a genome-scale metabolic model of Bacillus mycoides BHP, version 2.01. It holds 4 reactions and 5 genes.

- Adenine + 5-Phospho-alpha-D-ribose 1-diphosphate => AMP + Diphosphate in the cytosol. Adenine Phosphoribosyltransferase (EC 2.4.2.7, 2.4.2.8), encoded by Bacillus_mycoides_BHP__.RAST.CDS.1663. Rhea 16612; KEGG R00190; MetaNetX MNXR95482.
- Guanine + 5-Phospho-alpha-D-ribose 1-diphosphate => GMP + Diphosphate in the cytosol. Guanine Phosphoribosyltransferase (EC 2.4.2.22, 2.4.2.7, 2.4.2.8), encoded by Bacillus_mycoides_BHP__.RAST.CDS.2775 or Bacillus_mycoides_BHP__.RAST.CDS.2078. Rhea 25427; KEGG R01229; MetaNetX MNXR100409.
- Hypoxanthine + 5-Phospho-alpha-D-ribose 1-diphosphate => IMP + Diphosphate in the cytosol. Hypoxanthine Phosphoribosyltransferase (Hypoxanthine) (EC 2.4.2.8), encoded by Bacillus_mycoides_BHP__.RAST.CDS.2775 or Bacillus_mycoides_BHP__.RAST.CDS.2078. Rhea 17976; KEGG R01132; MetaNetX MNXR100752.
- 5-Phospho-alpha-D-ribose 1-diphosphate + uracil => Diphosphate + UMP in the cytosol. uracil phosphoribosyltransferase (EC 2.4.2.9), encoded by (Bacillus_mycoides_BHP__.RAST.CDS.1085 or Bacillus_mycoides_BHP__.RAST.CDS.2534) and Bacillus_mycoides_BHP__.RAST.CDS.1085. KEGG R00966; MetaNetX MNXR105142.

Genes: Bacillus_mycoides_BHP__.RAST.CDS.1663, Bacillus_mycoides_BHP__.RAST.CDS.2775, Bacillus_mycoides_BHP__.RAST.CDS.2078, Bacillus_mycoides_BHP__.RAST.CDS.1085, Bacillus_mycoides_BHP__.RAST.CDS.2534